One subsystem of AGORA2 Escherichia coli LCT EC59, a genome-scale metabolic model of Escherichia coli LCT EC59, version 2.01: 20 reactions and 28 genes.

1. 3-deoxy-D-arabino-heptulosonate 7-phosphate synthetase, EC 4.1.2.15
   D-Erythrose 4-phosphate + H2O + Phosphoenolpyruvate -> 2-Dehydro-3-deoxy-D-arabino-heptonate 7-phosphate + phosphate  (cytosol)
   Genes: unknown gene and (D836_RS0103875 or D836_RS0123425 or D836_RS0117915 or D836_RS0120405) and unknown gene

2. 3-dehydroquinate synthase, EC 4.2.3.4
   2-Dehydro-3-deoxy-D-arabino-heptonate 7-phosphate -> 3-Dehydroquinate + phosphate  (cytosol)
   Genes: WP_000439850.1 or D836_RS0108200

3. 3-dehydroquinate dehydratase, irreversible, EC 4.2.1.10
   3-Dehydroquinate -> 3-Dehydroshikimate + H2O  (cytosol)
   Genes: D836_RS0117855

4. shikimate dehydrogenase, EC 1.1.1.25
   3-Dehydroshikimate + H+ + NADPH <-> NADP+ + Shikimate  (cytosol)
   Genes: D836_RS0107685 or D836_RS0117850 or WP_000451246.1 or WP_000383469.1

5. shikimate:NAD+ 3-oxidoreductase
   NAD+ + Shikimate <-> 3-Dehydroshikimate + H+ + NADH  (cytosol)
   Genes: WP_000383469.1

6. shikimate kinase, EC 2.7.1.71
   ATP + Shikimate -> ADP + H+ + Shikimate 5-phosphate  (cytosol)
   Genes: 1258580.3.1531_1.peg

7. 3-phosphoshikimate 1-carboxyvinyltransferase, EC 2.5.1.19
   Phosphoenolpyruvate + Shikimate 5-phosphate <-> 5-O-(1-Carboxyvinyl)-3-phosphoshikimate + phosphate  (cytosol)
   Genes: 1258580.3.4186_6.peg

8. chorismate synthase, EC 4.2.3.5
   5-O-(1-Carboxyvinyl)-3-phosphoshikimate -> chorismate + phosphate  (cytosol)
   Genes: 1258580.3.400.peg

9. chorismate mutase, EC 5.4.99.5
   chorismate -> Prephenate  (cytosol)
   Genes: 1258580.3.3141_10.peg or 1258580.3.631_10_13.peg or 1258580.3.632_10_23.peg

10. L-arogenate aminotransferase
   L-Arogenate + 2-Oxoglutarate <-> L-glutamate + Prephenate  (cytosol)
   Genes: WP_032140966.1 or D836_RS0106730

11. Phenylalanine Transaminase, EC 2.6.1.1, 2.6.1.42, 2.6.1.5, 2.6.1.57, 2.6.1.58, 2.6.1.9
   2-Oxoglutarate + L-phenylalanine <-> L-glutamate + keto-phenylpyruvate  (cytosol)
   Genes: 1258580.3.2279_16.peg or 1258580.3.2577_21.peg or 1258580.3.4206_16_21.peg or 1258580.3.4206_16_21.peg or 1258580.3.4300_21.peg or 1258580.3.66_20.peg or 1258580.3.669_21.peg

12. Phenylpyruvate:Oxygen Oxidoreductase (Hydroxylating, Decarboxylating), EC 1.13.11.27
   O2 + keto-phenylpyruvate -> 2-Hydroxyphenylacetate + CO2  (cytosol)
   Genes: D836_RS0112745 or D836_RS0112745

13. L-arogenate:2-oxoglutarate aminotransferase, EC 2.6.1.57
   L-Arogenate + Oxaloacetate <-> L-aspartate + Prephenate  (cytosol)
   Genes: 1258580.3.2279_16.peg or 1258580.3.2577_21.peg or 1258580.3.4206_16_21.peg or 1258580.3.4206_16_21.peg or 1258580.3.4300_21.peg or 1258580.3.66_20.peg or 1258580.3.669_21.peg

14. prephenate dehydratase, EC 4.2.1.51
   H+ + Prephenate -> CO2 + H2O + keto-phenylpyruvate  (cytosol)
   Genes: 1258580.3.631_10_13.peg

15. L-quinate:NADP+ 3-oxidoreductase
   NADP+ + Quinate <-> 3-Dehydroquinate + H+ + NADPH  (cytosol)
   Genes: WP_000383469.1

16. Quinate:NAD+ 5-oxidoreductase
   NAD+ + Quinate <-> 3-Dehydroquinate + H+ + NADH  (cytosol)
   Genes: WP_000383469.1

17. Phenylacetate Coenzyme A Ligase, EC 6.2.1.30
   ATP + CoA + phenylacetate -> AMP + phenylacetyl-CoA(4-) + Diphosphate  (cytosol)

18. predicted multicomponent oxygenase/reductase subunit for phenylacetic acid degradation, EC 1.14.13.149
   H2O + O2 + phenylacetyl-CoA(4-) -> cis-dihydrodiol derivative of phenylacetyl-CoA  (cytosol)

19. Beta-ketoadipyl-CoA thiolase, EC 2.3.1.16
   CoA + cis-dihydrodiol derivative of phenylacetyl-CoA + H2O -> Acetyl-CoA + 3-hydroxyadipyl-CoA  (cytosol)

20. L-Phenylalanine Carboxy-Lyase, EC 4.1.1.28, 4.1.1.53
   H+ + L-phenylalanine -> CO2 + 2-phenylethanamine  (cytosol)
   Genes: D836_RS0111310 or WP_001005579.1

Subsystem: Phenylalanine metabolism